One subsystem of AGORA 1.03 Fusobacterium periodonticum 1_1_41FAA, a genome-scale metabolic model of Fusobacterium periodonticum 1_1_41FAA: 13 reactions and 7 genes.

1. succinate dehyrdogenase
   Flavin adenine dinucleotide reduced + Ubiquinone-8 <-> Flavin adenine dinucleotide oxidized + Ubiquinol-8  (cytosol)

2. Aconitase, EC 4.2.1.3
   Citrate <-> Isocitrate  (cytosol)

3. Isocitrate Dehydrogenase (NADP)
   Isocitrate + Nicotinamide adenine dinucleotide phosphate -> 2-Oxoglutarate + carbon dioxide + Nicotinamide adenine dinucleotide phosphate - reduced  (cytosol)

4. Citrate Lyase, EC 4.1.3.6
   Citrate -> acetate + Oxaloacetate  (cytosol)
   Genes: 469621.3.peg.2355 and 469621.3.peg.2356 and 469621.3.peg.2357

5. citrate synthase, EC 2.3.3.1, 2.3.3.16, 2.3.3.3
   Acetyl-CoA + Water + Oxaloacetate -> Citrate + Coenzyme A + proton  (cytosol)

6. Malate Dehydrogenase, EC 1.1.1.299, 1.1.1.37
   (S)-malate(2-) + Nicotinamide adenine dinucleotide <-> proton + Nicotinamide adenine dinucleotide - reduced + Oxaloacetate  (cytosol)

7. phosphoenolpyruvate carboxykinase
   ATP + Oxaloacetate <-> ADP + carbon dioxide + Phosphoenolpyruvate  (cytosol)
   Genes: 469621.3.peg.605 or 469621.3.peg.606

8. fumarate reductase
   Fumarate + Ubiquinol-8 -> Ubiquinone-8 + Succinate  (cytosol)

9. succinate dehydrogenase, EC 1.3.5.1
   Flavin adenine dinucleotide oxidized + Succinate <-> Flavin adenine dinucleotide reduced + Fumarate  (cytosol)

10. Fumarase, EC 4.2.1.2
   Fumarate + Water <-> (S)-malate(2-)  (cytosol)

11. malic enzyme (NAD), EC 1.1.1.38, 1.1.1.39
   (S)-malate(2-) + Nicotinamide adenine dinucleotide -> carbon dioxide + Nicotinamide adenine dinucleotide - reduced + pyruvate  (cytosol)
   Genes: 469621.3.peg.901

12. pyruvate carboxylase, EC 6.4.1.1
   ATP + Bicarbonate + pyruvate -> ADP + proton + Oxaloacetate + hydrogenphosphate  (cytosol)
   Genes: 469621.3.peg.2359

13. succinate dehydrogenase (irreversible)
   Ubiquinone-8 + Succinate -> Fumarate + Ubiquinol-8  (cytosol)

Genes: 469621.3.peg.2355, 469621.3.peg.2356, 469621.3.peg.2357, 469621.3.peg.901, 469621.3.peg.2359, 469621.3.peg.605, 469621.3.peg.606

Subsystem: Citric acid cycle